One subsystem of S16_minglc_871_04-11-2021 (andreas-wagner-uzh/community-assembly-2022), a genome-scale metabolic model of an organism or community that the file does not name: 3 reactions.
The model file names no subsystems; reactions are grouped by the subsystem or pathway that their identifiers have in BiGG, VMH, KEGG or MetaCyc, so a group may be only a fragment of its pathway.

reaction | equation | compartment | EC | gene rule | PMID
pyruvate:thiamin diphosphate acetaldehydetransferase | Pyruvate + TPP => CO2 + 2-Hydroxyethyl-ThPP | cytosol | - | - | -
alpha-D-Glucose 6-phosphate ketol-isomerase | 6-O-phosphonato-alpha-D-glucopyranose <=> beta-D-Glucose 6-phosphate | cytosol | - | - | -
RXN-6182 | 6-O-phosphonato-alpha-D-glucopyranose <=> 6-O-phosphonato-beta-D-fructofuranose | cytosol | - | - | -

Subsystem: Glycolysis / Gluconeogenesis